Exchange in Lactococcus cremoris subsp. cremoris MG1363 (part 2 of 2)
Subsystem of L_lactis_MG1363 (opencobra/cobratoolbox), a genome-scale metabolic model of Lactococcus cremoris subsp. cremoris MG1363. It holds 479 reactions and 339 genes.

reaction | equation | compartment | EC | gene rule | PMID
MCMAT6: Dodecanoyl acyl carrier proteinmalonyl acyl carrier protein C acyltransferase | Dodecanoyl acyl carrier protein + H + Malonyl acyl carrier protein → 3 Oxotetradecanoyl acyl carrier protein + Acyl carrier Protein + CO2 | cytosol | - | llmg_1783 | -
HTDR6: 3R 3 Hydroxytetradecanoyl acyl carrier proteinNADP oxidoreductase | 3 Oxotetradecanoyl acyl carrier protein + H + Nicotinamide adenine dinucleotide phosphate reduced → 3R 3 Hydroxytetradecanoyl acyl carrier protein + NADP+ | cytosol | - | llmg_1784 | -
HTDHL6: 3R 3 Hydroxypalmitoyl acyl carrier protein hydro lyase | 3R 3 Hydroxytetradecanoyl acyl carrier protein → trans Tetradec 2 enoyl acyl carrier protein + H2O | cytosol | - | llmg_0538 or llmg_1781 | -
FABM: Fatty acid enoyl isomerase FabM reaction | trans Tetradec 2 enoyl acyl carrier protein ⇌ cis Tetradec 2 enoyl acyl carrier protein | cytosol | - | - | -
TDMAT6: Tetradecanoyl acyl carrier proteinmalonyl CoA C acyltransferase | trans Tetradec 2 enoyl acyl carrier protein + H + Nicotinamide adenine dinucleotide reduced → NAD+ + Tetradecanoyl acyl carrier protein | cytosol | - | llmg_0539 | -
MCMAT7: Tetradecanoyl acyl carrier proteinmalonyl acyl carrier protein C acyltransferase | H + Malonyl acyl carrier protein + Tetradecanoyl acyl carrier protein → 3 Oxohexadecanoyl acp + Acyl carrier Protein + CO2 | cytosol | - | llmg_1783 | -
HHDR7: 3R 3 Hydroxypalmitoyl acyl carrier proteinNADP oxidoreductase | 3 Oxohexadecanoyl acp + H + Nicotinamide adenine dinucleotide phosphate reduced → 3R 3 Hydroxypalmitoyl acyl carrier protein + NADP+ | cytosol | - | llmg_1784 | -
HHDHL7: 3R 3 Hydroxypalmitoyl acyl carrier protein hydro lyase | 3R 3 Hydroxypalmitoyl acyl carrier protein → trans Hexadec 2 enoyl acyl carrier protein + H2O | cytosol | - | llmg_1781 or llmg_0538 | -
FABM1: Fatty acid enoyl isomerase FabM reaction | trans Hexadec 2 enoyl acyl carrier protein ⇌ cis Hexadec 2 enoyl acyl carrier protein | cytosol | - | - | -
HDMAT7: Hexadecanoyl acyl carrier proteinmalonyl CoA C acyltransferase | trans Hexadec 2 enoyl acyl carrier protein + H + Nicotinamide adenine dinucleotide reduced → Hexadecanoyl acyl carrier protein + NAD+ | cytosol | - | llmg_0539 | -
MCMAT8: Hexadecanoyl acyl carrier proteinmalonyl acyl carrier protein C acyltransferase | H + Hexadecanoyl acyl carrier protein + Malonyl acyl carrier protein → 3 Oxooctadecanoyl acp + Acyl carrier Protein + CO2 | cytosol | - | llmg_1783 | -
HODR8: 3R 3 Hydroxyoctadecanoyl acyl carrier proteinNADP oxidoreductase | 3 Oxooctadecanoyl acp + H + Nicotinamide adenine dinucleotide phosphate reduced → 3R 3 Hydroxyoctadecanoyl acyl carrier protein + NADP+ | cytosol | - | llmg_1784 | -
HODHL8: 3R 3 Hydroxyoctadecanoyl acyl carrier protein hydro lyase | 3R 3 Hydroxyoctadecanoyl acyl carrier protein → trans Octadec 2 enoyl acyl carrier protein + H2O | cytosol | - | llmg_1781 or llmg_0538 | -
FABM2: Fatty acid enoyl isomerase FabM reaction 181 | trans Octadec 2 enoyl acyl carrier protein ⇌ cis Octadec 2 enoyl acyl carrier protein | cytosol | - | - | -
CFAS180: cyclopropane fatty acid synthase n180 | cis Octadec 2 enoyl acyl carrier protein + S Adenosyl L methionine → S Adenosyl L homocysteine + cyclopropanoyl octadecanoyl acyl carrier protein + H | cytosol | - | llmg_2161 | -
OCDMAT8: Octadecanoyl acyl carrier proteinmalonyl CoA C acyltransferase | trans Octadec 2 enoyl acyl carrier protein + H + Nicotinamide adenine dinucleotide reduced → NAD+ + Octadecanoyl acyl carrier protein | cytosol | - | llmg_0539 | -
MALTAT: maltose O acetyltransferase | Acetyl_CoA + Maltose → Acetyl_maltose + Coenzyme_A | cytosol | - | llmg_0742 or llmg_1709 | -
SPMDAT1: Spermidine acetyltransferase | Acetyl_CoA + Spermidine → N1_Acetylspermidine + Coenzyme_A + H | cytosol | 2.3.1.57 | llmg_0879 | -
SPMDAT2: Spermidine acetyltransferase N8 | Acetyl_CoA + Spermidine → N8_Acetylspermidine + Coenzyme_A + H | cytosol | 2.3.1.57, 2.6.1.29 | llmg_0879 | -
DHNAOT: 1 4 dihydroxy 2 naphthoate octaprenyltransferase | 1 4 Dihydroxy 2 naphthoate + NAD+ + all trans Octaprenyl diphosphate → 2 Demethylmenaquinone 8 + CO2 + Nicotinamide adenine dinucleotide reduced + Diphosphate | cytosol | - | llmg_0197 | -
ACHBS: 2 aceto 2 hydroxybutanoate synthase | 2_Oxobutanoate + H + Pyruvate → S 2 Aceto 2 hydroxybutanoate + CO2 | cytosol | 2.2.1.6 | llmg_1309 | -
KARA2: ketol acid reductoisomerase 2 Acetolactate | S 2 Aceto 2 hydroxybutanoate + H + Nicotinamide adenine dinucleotide phosphate reduced ⇌ R 2 3 Dihydroxy 3 methylpentanoate + NADP+ | cytosol | 1.1.1.86 | llmg_1277 | -
DHAD2: Dihydroxy acid dehydratase 2 3 dihydroxy 3 methylpentanoate | R 2 3 Dihydroxy 3 methylpentanoate → S 3 Methyl 2 oxopentanoate + H2O | cytosol | 4.2.1.9 | llmg_1280 | -
ACLS: acetolactate synthase Also catalyzes ACHBS | H + 2 Pyruvate → S 2 Acetolactate + CO2 | cytosol | 2.2.1.6 | (llmg_1278 or llmg_1279 or llmg_1276) or llmg_1309 | -
ACLDC: acetolactate decarboxylase | S 2 Acetolactate + H → R Acetoin + CO2 | cytosol | 4.1.1.5 | llmg_1464 or llmg_1275 | -
ACTD: acetoin dehydrogenase | R Acetoin + NAD+ ⇌ Diacetyl + H + Nicotinamide adenine dinucleotide reduced | cytosol | 1.1.1.303 | llmg_1641 | -
KARA1: ketol acid reductoisomerase 2 3 dihydroxy 3 methylbutanoate | R 2 3 Dihydroxy 3 methylbutanoate + NADP+ ⇌ S 2 Acetolactate + H + Nicotinamide adenine dinucleotide phosphate reduced | cytosol | 1.1.1.383, 1.1.1.86 | llmg_1277 | -
DHDPS: dihydrodipicolinate synthase | L Aspartate 4 semialdehyde + Pyruvate → 2 3 Dihydrodipicolinate + 2 H2O + H | cytosol | - | llmg_0874 | -
DHDPRy: dihydrodipicolinate reductase NADPH | 2 3 Dihydrodipicolinate + H + Nicotinamide adenine dinucleotide phosphate reduced → NADP+ + 2 3 4 5 Tetrahydrodipicolinate | cytosol | 1.3.1.26 | llmg_0940 | -
THDPS: tetrahydropicolinate succinylase | H2O + Succinyl_CoA + 2 3 4 5 Tetrahydrodipicolinate → Coenzyme_A + N Succinyl 2 L amino 6 oxoheptanedioate | cytosol | 2.3.1.117 | llmg_0291 | -
ACPSc: acyl carrier protein phosphodiesterase | acyl carrier protein + H2O → apoprotein acyl carrier protein + H + Pantetheine 4 phosphate | cytosol | - | llmg_0397 or llmg_0123 | -
ADA: Adenosine deaminase | Adenosine + H2O + H → Inosine + Ammonium | cytosol | 3.5.4.4 | llmg_1843 or llmg_0299 | -
ADAD: deoxycytidine kinase | ATP + Deoxycytidine ⇌ ADP + dCMP + H | cytosol | - | llmg_0762 | -
CYTK2: cytidylate kinase dCMP | ATP + dCMP ⇌ ADP + dCDP | cytosol | 2.7.4.13, 2.7.4.14, 2.7.4.25 | llmg_0732 | -
DCMPDA: dCMP deaminase | dCMP + H2O → dUMP + Ammonia | cytosol | 3.5.4.12 | llmg_1416 | -
TMDS: thymidylate synthase | dUMP + 5 10 Methylenetetrahydrofolate → 7 8 Dihydrofolate + dTMP | cytosol | 2.1.1.45 | - | -
TMDS_1: thymidylate synthase | dUMP + 5 10 Methylenetetrahydrofolate ⇌ 7 8 Dihydrofolate + dTMP | cytosol | - | llmg_0964 | -
URIDK2: uridylate kinase dUMP | ATP + dUMP → ADP + dUDP | cytosol | - | llmg_2285 | -
ADK1: adenylate kinase | AMP + ATP ⇌ 2 ADP | cytosol | 2.7.4.3 | llmg_2359 | -
ADK2: adenylate kinase Inorganic triphosphate | AMP + Inorganic_triphosphate ⇌ ADP + Diphosphate | cytosol | 2.7.4.3 | llmg_2359 | -
ADPDS: acetyl diaminopimelate deacetylase | N6 Acetyl LL 2 6 diaminoheptanedioate + H2O + H → LL 2 6 Diaminoheptanedioate + Acetate | cytosol | - | llmg_0292 | -
DAPE: diaminopimelate epimerase | LL 2 6 Diaminoheptanedioate ⇌ meso 2 6 Diaminoheptanedioate | cytosol | 5.1.1.7 | - | -
DAPDC: diaminopimelate decarboxylase | meso 2 6 Diaminoheptanedioate + H → CO2 + L_Lysine | cytosol | 4.1.1.20 | llmg_1185 | -
ACKr: acetate kinase | Acetate + ATP ⇌ Acetyl_phosphate + ADP | cytosol | 2.7.2.1, 2.7.2.15 | llmg_2288 or llmg_2289 | -
AGDC: N acetylglucosamine 6 phosphate deacetylase | N Acetyl D glucosamine 6 phosphate + H2O → Acetate + D Glucosamine 6 phosphate | cytosol | 3.5.1.25 | llmg_1117 | -
ALA_Dt6: D alanine transport inout via proton symport | D_Alanine [extracellular space] + H [extracellular space] ⇌ D_Alanine [cytosol] + H [cytosol] | several | - | llmg_0375 or llmg_0376 | -
ALAALA: D alanine D alanine ligase reversible | 2 D_Alanine + ATP ⇌ ADP + D Alanyl D alanine + H + Phosphate | cytosol | - | llmg_0360 | -
UGLDDS1: UDP N acetylmuramoyl L alanyl D glutamyl L lysyl D alanyl D alanine synthetase alpha glutamate | D Alanyl D alanine + ATP + UDP N acetylmuramoyl L alanyl D glutamyl L lysine → ADP + Phosphate + UDP N acetylmuramoyl L alanyl D glutamyl L lysyl D alanyl D alanine | cytosol | 6.3.2.10 | llmg_0361 | -
PAPPT1: phospho N acetylmuramoyl pentapeptide transferase alpha glutamate | UDP N acetylmuramoyl L alanyl D glutamyl L lysyl D alanyl D alanine + Undecaprenyl_phosphate → Undecaprenyl diphospho N acetylmuramoyl L alanyl D glutamyl L lysyl D alanyl D alanine + UMP | cytosol | 2.7.8.13 | llmg_1678 | -
ALAR: alanine racemase | L_Alanine ⇌ D_Alanine | cytosol | 5.1.1.1 | llmg_1704 | -
ALAt2: L alanine transport in via proton symport | L_Alanine [extracellular space] + H [extracellular space] → L_Alanine [cytosol] + H [cytosol] | several | - | - | -
ALCD2x: alcohol dehydrogenase ethanol NAD | Ethanol + NAD+ ⇌ Acetaldehyde + H + Nicotinamide adenine dinucleotide reduced | cytosol | 1.1.1.1, 1.1.1.71 | llmg_0955 or llmg_2432 | -
ARGabc: L arginine transport via ABC system | L_Arginine [extracellular space] + ATP [cytosol] + H2O [cytosol] → ADP [cytosol] + L_Arginine [cytosol] + H [cytosol] + Phosphate [cytosol] | several | 3.6.3.21 | llmg_1979 and llmg_1978 and llmg_0535 | -
ARGt2: L arginine transport in via proton symport | L_Arginine [extracellular space] + H [extracellular space] → L_Arginine [cytosol] + H [cytosol] | several | - | - | -
ASNt2: L asparagine transport in via proton symport | L_Asparagine [extracellular space] + H [extracellular space] → L_Asparagine [cytosol] + H [cytosol] | several | - | - | -
ASPt2: L aspartate transport in via proton symport | L_Aspartate [extracellular space] + H [extracellular space] → L_Aspartate [cytosol] + H [cytosol] | several | - | - | -
ATPM: ATP maintenance requirment | ATP + H2O → ADP + H + Phosphate | cytosol | 3.6.1.15, 3.6.1.3, 3.6.1.5 | - | -
ATPS3r: ATP synthase three protons for one ATP | ADP [cytosol] + 3 H [extracellular space] + Phosphate [cytosol] ⇌ ATP [cytosol] + H2O [cytosol] + 2 H [cytosol] | several | - | llmg_1945 and llmg_1946 and llmg_1947 and llmg_1948 and llmg_1949 and llmg_1950 and llmg_1951 and llmg_1952 | -
BG_CELLB_: beta glucosidase cellobiose | cellobiose + H2O → 2 D_Glucose | extracellular space | - | llmg_0190 | -
CBMK2: Carbamate kinase | ATP + CO2 + Ammonium → ADP + Carbamoyl_phosphate + 2 H | cytosol | - | - | -
CHITN1: chitinase intracellular | Chitin + H2O → N Acetyl D glucosamine | cytosol | - | llmg_2199 | -
CMLDC: 4 carboxymuconolactone decarboxylase | 2 Carboxy 2 5 dihydro 5 oxofuran 2 acetate → 5 Oxo 4 5 dihydrofuran 2 acetate + CO2 + H | cytosol | 4.1.1.44 | llmg_2230 or llmg_0970 | -
CPPPGO: coproporphyrinogen oxidase | Coproporphyrinogen_III + 2 H + O2 → 2 CO2 + 2 H2O + Protoporphyrinogen_IX | cytosol | 1.3.3.3 | llmg_1418 | -
CSND: Cytosine deaminase | Cytosine + H2O + H → Ammonium + Uracil | cytosol | 3.5.4.1 | llmg_1843 | -
PSUDS: pseudouridylate synthase | alpha D Ribose 5 phosphate + Uracil → H2O + Pseudouridine 5 phosphate | cytosol | - | llmg_0462 or llmg_1431 or llmg_2518 or llmg_0384 or llmg_1524 or llmg_2396 or llmg_1194 | -
YUMPS: yUMP synthetase | alpha D Ribose 5 phosphate + Uracil ⇌ H2O + Pseudouridine 5 phosphate | cytosol | - | llmg_0462 or llmg_1431 or llmg_2518 or llmg_0384 or llmg_1524 or llmg_2396 or llmg_1194 | -
PYNP2: pyrimidine nucleoside phosphorylase uracil | Phosphate + Uridine ⇌ alpha D Ribose 1 phosphate + Uracil | cytosol | - | llmg_1720 | -
PPM: phosphopentomutase | alpha D Ribose 1 phosphate ⇌ alpha D Ribose 5 phosphate | cytosol | 5.4.2, 5.4.2.2, 5.4.2.7 | llmg_1601 | -
PRPPS: phosphoribosylpyrophosphate synthetase | ATP + alpha D Ribose 5 phosphate ⇌ AMP + H + 5 Phospho alpha D ribose 1 diphosphate | cytosol | 2.7.6.1 | llmg_1743 or llmg_2046 | -
ADPT: adenine phosphoribosyltransferase | Adenine + 5 Phospho alpha D ribose 1 diphosphate → AMP + Diphosphate | cytosol | 2.4.2.7, 2.4.2.8 | llmg_0607 | -
ATPPRT: ATP phosphoribosyltransferase | ATP + 5 Phospho alpha D ribose 1 diphosphate → Diphosphate + 1 5 Phosphoribosyl ATP | cytosol | 2.4.2.17 | llmg_1296 | -
PRATPP: phosphoribosyl ATP pyrophosphatase | H2O + 1 5 Phosphoribosyl ATP → H + Diphosphate + 1 5 Phosphoribosyl AMP | cytosol | 3.6.1.31 | llmg_1289 | -
PRAMPC: phosphoribosyl AMP cyclohydrolase | H2O + H + 1 5 Phosphoribosyl AMP → 1 5 Phosphoribosyl 5 5 phosphoribosylamino methylideneaminoimidazole 4 carboxamide | cytosol | 3.5.4.19 | llmg_1289 | -
PRMICI: 1 5 phosphoribosyl 5 5 phosphoribosylamino methylideneamino imidazole 4 carboxamide isomerase | 1 5 Phosphoribosyl 5 5 phosphoribosylamino methylideneaminoimidazole 4 carboxamide ⇌ 5 5 phospho 1 deoxyribulos 1 ylamino methylideneamino 1 5 phosphoribosyl imidazole 4 carboxamide | cytosol | 5.3.1.16 | llmg_1291 | -
GUAPRT: guanine phosphoribosyltransferase | Guanine + 5 Phospho alpha D ribose 1 diphosphate → GMP + Diphosphate | cytosol | 2.4.2.22, 2.4.2.7, 2.4.2.8 | llmg_0993 or llmg_0020 | -
HXPRT: hypoxanthine phosphoribosyltransferase Hypoxanthine | Hypoxanthine + 5 Phospho alpha D ribose 1 diphosphate → IMP + Diphosphate | cytosol | 2.4.2.8 | llmg_0993 or llmg_0020 | -
NAPRT: NAPRTase | H + Nicotinate + 5 Phospho alpha D ribose 1 diphosphate → Nicotinate D ribonucleotide + Diphosphate | cytosol | 2.4.2.11 | llmg_1472 | -
NNAT: nicotinate nucleotide adenylyltransferase | ATP + H + Nicotinate D ribonucleotide → Deamino_NAD + Diphosphate | cytosol | - | llmg_0236 or llmg_1473 | -
ORPT: orotate phosphoribosyltransferase | Orotidine 5 phosphate + Diphosphate ⇌ Orotate + 5 Phospho alpha D ribose 1 diphosphate | cytosol | 2.4.2.10 | llmg_1509 | -
DHORD1: dihydoorotic acid dehydrogenase | S Dihydroorotate + O2 ⇌ Hydrogen_peroxide + Orotate | cytosol | - | (llmg_1105 and llmg_1106) or llmg_0952 | -
GSHPO: glutathione peroxidase | 2 Reduced_glutathione + Hydrogen_peroxide → Oxidized_glutathione + 2 H2O | cytosol | - | llmg_1088 | - Closed in the default model.
NPR: NADH peroxidase | Hydrogen_peroxide + H + Nicotinamide adenine dinucleotide reduced → 2 H2O + NAD+ | cytosol | - | llmg_0408 | - Closed in the default model.
UPPRT: uracil phosphoribosyltransferase | 5 Phospho alpha D ribose 1 diphosphate + Uracil → Diphosphate + UMP | cytosol | 2.4.2.9 | llmg_2176 | -
XPPT: xanthine phosphoribosyltransferase | 5 Phospho alpha D ribose 1 diphosphate + Xanthine → Diphosphate + Xanthosine 5 phosphate | cytosol | 2.4.2.22, 2.4.2.8 | llmg_1346 | -
PYNP1: pyrimidine nucleoside phosphorylase cytosine | Cytosine + alpha D Ribose 1 phosphate → Cytidine + Phosphate | cytosol | 2.4.2.2 | llmg_1060 | -
CYTD: cytidine deaminase | Cytidine + H2O + H → Ammonium + Uridine | cytosol | 3.5.4.5 | llmg_1063 | -
URIK1: uridine kinase ATPUridine | ATP + Uridine → ADP + H + UMP | cytosol | 2.7.1.213, 2.7.1.48 | llmg_0762 | -
URIK2: uridine kinase GTPUridine | GTP + Uridine → GDP + H + UMP | cytosol | 2.7.1.48 | llmg_0762 | -
URIK3: uridine kinase ITPUridine | ITP + Uridine → H + IDP + UMP | cytosol | 2.7.1.48 | llmg_0762 | -
CYTDK1: cytidine kinase ATP | ATP + Cytidine → ADP + CMP + H | cytosol | 2.7.1.213, 2.7.1.48 | llmg_0762 | -
CYTDK2: cytidine kinase GTP | Cytidine + GTP → CMP + GDP + H | cytosol | 2.7.1.213, 2.7.1.48 | llmg_0762 | -
CYTDK3: cytidine kinase ITP | Cytidine + ITP → CMP + H + IDP | cytosol | - | llmg_0762 | -
PYNP1r: pyrimidine nucleoside phosphorylase cytosine | Cytosine + alpha D Ribose 1 phosphate ⇌ Cytidine + Phosphate | cytosol | - | llmg_1060 | -
PYNP4: pyrimidine nucleoside phosphorylase pyrimidine nucleoside | Phosphate + Pyrimidine_nucleoside ⇌ Pyrimidine + alpha D Ribose 1 phosphate | cytosol | - | llmg_1060 | -
CTPS1_1: CTP synthase NH3 | ATP + Ammonium + UTP → ADP + CTP + 2 H + Phosphate | cytosol | - | llmg_0467 | -
CYSTGL: cystathionine g lyase | L_Cystathionine + H2O → 2_Oxobutanoate + L_Cysteine + Ammonium | cytosol | 4.4.1.1 | llmg_1776 | -
CYSt2: L cysteine transport in via proton symport | L_Cysteine [extracellular space] + H [extracellular space] → L_Cysteine [cytosol] + H [cytosol] | several | - | - | -
DADNK: deoxyadenosine kinase | ATP + Deoxyadenosine → ADP + dAMP + H | cytosol | 2.7.1.145, 2.7.1.74, 2.7.1.76 | llmg_1333 or llmg_0480 | -
DCYTD: deoxycytidine deaminase | Deoxycytidine + H2O + H → Deoxyuridine + Ammonium | cytosol | 3.5.4.5 | llmg_1063 | -
DGNSK: deoxyguanosine kinase | ATP + Deoxyguanosine → ADP + dGMP + H | cytosol | 2.7.1.113, 2.7.1.145, 2.7.1.74 | llmg_0480 or llmg_1333 | -
DHAD1: dihydroxy acid dehydratase 2 3 dihydroxy 3 methylbutanoate | R 2 3 Dihydroxy 3 methylbutanoate → 3 Methyl 2 oxobutanoate + H2O | cytosol | 4.2.1.9 | llmg_1280 | -
DHORD6: dihydoorotic acid dehydrogenase NAD | S Dihydroorotate + NAD+ → H + Nicotinamide adenine dinucleotide reduced + Orotate | cytosol | - | llmg_1105 and llmg_1106 | - Closed in the default model.
DINSK: deoxyinosine kinase | ATP + Deoxyinosine → ADP + dIMP | cytosol | - | llmg_0480 | -
DNAS_LLA: DNA synthesis LLA specific | 1.37 ATP + 0.32 dATP + 0.18 dCTP + 0.18 dGTP + 0.32 dTTP + 1.37 H2O → 0.01 DNA composition lactis specific + 1.37 ADP + 1.37 H + 1.37 Phosphate + Diphosphate | cytosol | - | - | -
DPCOAK: dephospho CoA kinase | ATP + Dephospho_CoA → ADP + Coenzyme_A + H | cytosol | 2.7.1.24 | llmg_0630 | -
DRBK: Deoxyribokinase | ATP + Deoxyribose → 2 Deoxy D ribose 5 phosphate + ADP + H | cytosol | 2.7.1.15 | llmg_0785 | -
FMETDF: formylmethionine deformylase | N Formyl L methionine + H2O → Formate + L_Methionine | cytosol | 3.5.1.31 | llmg_0532 | -
G5SD: glutamate 5 semialdehyde dehydrogenase | L Glutamate 5 phosphate + H + Nicotinamide adenine dinucleotide phosphate reduced → L Glutamate 5 semialdehyde + NADP+ + Phosphate | cytosol | 1.2.1.41 | llmg_0886 | -
G5SADs: L glutamate 5 semialdehyde dehydratase spontaneous | L Glutamate 5 semialdehyde ⇌ 1 Pyrroline 5 carboxylate + H2O + H | cytosol | - | - | -
P5CR: pyrroline 5 carboxylate reductase | 1 Pyrroline 5 carboxylate + 2 H + Nicotinamide adenine dinucleotide phosphate reduced → NADP+ + L_Proline | cytosol | 1.5.1.2 | llmg_2077 | -
GALM: aldose 1 epimerase | D_Galactose ⇌ alpha D galactose | cytosol | - | llmg_2236 | -
GALK2: galactokinase | alpha D galactose + ATP → ADP + alpha D Galactose 1 phosphate + H | cytosol | - | llmg_2235 | -
GALT: galactose 1 phosphate uridylyltransferase | alpha D Galactose 1 phosphate + H + UTP ⇌ Diphosphate + UDPgalactose | cytosol | 2.7.7.10, 2.7.7.64 | llmg_2234 | -
GNK: gluconokinase | ATP + D_Gluconate → 6 Phospho D gluconate + ADP + H | cytosol | 2.7.1.12 | llmg_2468 | -
PGDH: phosphogluconate dehydrogenase | 6 Phospho D gluconate + NADP+ → CO2 + Nicotinamide adenine dinucleotide phosphate reduced + D Ribulose 5 phosphate | cytosol | - | llmg_2469 or llmg_0586 | -
DB4PS: 3 4 Dihydroxy 2 butanone 4 phosphate | D Ribulose 5 phosphate → 3 4 dihydroxy 2 butanone 4 phosphate + Formate + H | cytosol | 4.1.99.12 | llmg_1530 | -
RBFSa: riboflavin synthase | 4 1 D Ribitylamino 5 aminouracil + 3 4 dihydroxy 2 butanone 4 phosphate → 6 7 Dimethyl 8 1 D ribityl lumazine + 2 H2O + Phosphate | cytosol | 2.5.1.78, 2.5.1.9 | llmg_1531 | -
RBFSb: riboflavin synthase | 2 6 7 Dimethyl 8 1 D ribityl lumazine → 4 1 D Ribitylamino 5 aminouracil + Riboflavin | cytosol | 2.5.1.9 | llmg_1529 | -
FLVR: flavin reductase | H + Nicotinamide adenine dinucleotide phosphate reduced + Riboflavin → NADP+ + Reduced_riboflavin | cytosol | 1.5.1.30, 1.5.1.41 | llmg_0559 | -
RBFK: riboflavin kinase | ATP + Riboflavin → ADP + flavin_mononucleotide + H | cytosol | 2.7.1.26 | llmg_1430 | -
FMNAT: FMN adenylyltransferase | ATP + flavin_mononucleotide + H → FAD + Diphosphate | cytosol | 2.7.7.2 | llmg_1430 | -
RPE: ribulose 5 phosphate 3 epimerase | D Ribulose 5 phosphate ⇌ D Xylulose 5 phosphate | cytosol | 5.1.3.1 | llmg_0957 or llmg_2190 | -
GPDDA1: Glycerophosphodiester phosphodiesterase sn Glycero 3 phosphocholine | sn Glycero 3 phosphocholine + H2O → Choline + sn Glycerol 3 phosphate + H | cytosol | 3.1.4.2, 3.1.4.46 | llmg_2272 or llmg_0076 | -
GPDDA2: Glycerophosphodiester phosphodiesterase Glycerophosphoethanolamine | sn Glycero 3 phosphoethanolamine + H2O → Ethanolamine + sn Glycerol 3 phosphate + H | cytosol | 3.1.4.2, 3.1.4.46 | llmg_2272 or llmg_0076 | -
GPDDA3: Glycerophosphodiester phosphodiesterase Glycerophosphoserine | Glycerophosphoserine + H2O → sn Glycerol 3 phosphate + H + L_Serine | cytosol | 3.1.4.46 | llmg_2272 or llmg_0076 | -
GPDDA4: Glycerophosphodiester phosphodiesterase Glycerophosphoglycerol | Glycerophosphoglycerol + H2O → sn Glycerol 3 phosphate + Glycerol + H | cytosol | 3.1.4.46 | llmg_2272 or llmg_0076 | -
GPDDA5: Glycerophosphodiester phosphodiesterase Glycerophosphoinositol | sn Glycero 3 phospho 1 inositol + H2O → sn Glycerol 3 phosphate + H + myo_Inositol | cytosol | 3.1.4.44 | llmg_2272 or llmg_0076 | -
GTPCII: GTP cyclohydrolase II | GTP + 3 H2O → 2 5 Diamino 6 hydroxy 4 5 phosphoribosylamino pyrimidine + Formate + 2 H + Diphosphate | cytosol | - | llmg_1530 | -
DHPPDA_1: diaminohydroxyphosphoribosylaminopyrimidine deaminase | 2 5 Diamino 6 hydroxy 4 5 phosphoribosylamino pyrimidine + H2O + H → 5 Amino 6 5 phosphoribosylamino uracil + Ammonium | cytosol | - | llmg_1532 | -
APRAUR: 5 amino 6 5 phosphoribosylamino uracil reductase | 5 Amino 6 5 phosphoribosylamino uracil + H + Nicotinamide adenine dinucleotide phosphate reduced → 5 Amino 6 5 phosphoribitylamino uracil + NADP+ | cytosol | 1.1.1.193 | llmg_1532 | -
GTPDPK: GTP diphosphokinase | ATP + GTP → AMP + Guanosine 3 diphosphate 5 triphosphate + H | cytosol | 2.7.6.5 | llmg_0382 or llmg_0113 | -
GUI1: glucuronate isomerase D glucuronate | D_Glucuronate ⇌ D_Fructuronate | cytosol | 5.3.1.12 | llmg_0862 | -
MANAO: Mannonate oxidoreductase | D_Mannonate + NAD+ ⇌ D_Fructuronate + H + Nicotinamide adenine dinucleotide reduced | cytosol | 1.1.1.57 | llmg_0858 | -
GUI2: glucuronate isomerase D galacturonate | D_Galacturonate ⇌ D_Tagaturonate | cytosol | 5.3.1.12 | llmg_0862 | -
HCO3E: carbonate dehydratase HCO3 equilibration reaction | CO2 + H2O ⇌ H + Bicarbonate | cytosol | 4.2.1.1 | - | -
HCYSMT: homocysteine S methyltransferase | S Adenosyl L methionine + L_Homocysteine → S Adenosyl L homocysteine + H + L_Methionine | cytosol | 2.1.1, 2.1.1.10 | llmg_1681 | -
HIBD: 3 hydroxyisobutyrate dehydrogenase | 3 Hydroxy 2 methylpropanoate + NAD+ → 2 Methyl 3 oxopropanoate + H + Nicotinamide adenine dinucleotide reduced | cytosol | - | llmg_2494 | -
HSDy: homoserine dehydrogenase NADPH | L_Homoserine + NADP+ ⇌ L Aspartate 4 semialdehyde + H + Nicotinamide adenine dinucleotide phosphate reduced | cytosol | 1.1.1.3 | llmg_1332 | -
HSK: homoserine kinase | ATP + L_Homoserine → ADP + H + O Phospho L homoserine | cytosol | 2.7.1.39 | llmg_1331 | -
HSST: homoserine O succinyltransferase | L_Homoserine + Succinyl_CoA → Coenzyme_A + O Succinyl L homoserine | cytosol | 2.3.1.46 | llmg_2182 | -
ILEt2: L isoleucine transport in via proton symport | H [extracellular space] + L_Isoleucine [extracellular space] → H [cytosol] + L_Isoleucine [cytosol] | several | - | - | - Closed in the default model.
IPDDI: isopentenyl diphosphate D isomerase | Isopentenyl_diphosphate ⇌ Dimethylallyl_diphosphate | cytosol | 5.3.3.2 | llmg_0428 | -
IPPMIa: 3 isopropylmalate dehydratase | 3 Carboxy 2 hydroxy 4 methylpentanoate ⇌ 2_Isopropylmaleate + H2O | cytosol | 4.2.1.33 | llmg_1282 and llmg_1284 | -
IPPMIb: 2 isopropylmalate hydratase | 2_Isopropylmaleate + H2O ⇌ 3 Carboxy 3 hydroxy 4 methylpentanoate | cytosol | 4.2.1.33 | llmg_1282 and llmg_1284 | -
LEUt2: L leucine transport in via proton symport | H [extracellular space] + L_Leucine [extracellular space] → H [cytosol] + L_Leucine [cytosol] | several | - | - | - Closed in the default model.
MALLAC: malolactic enzyme | H + L_Malate → CO2 + L_Lactate | cytosol | - | llmg_1638 | -
MALTabc: maltose transport via ABC system | ATP [cytosol] + H2O [cytosol] + Maltose [extracellular space] → ADP [cytosol] + H [cytosol] + Maltose [cytosol] + Phosphate [cytosol] | several | 3.6.3.19 | llmg_0737 and llmg_0738 and llmg_0739 | -
AMALT1: Amylomaltase maltotriose | Maltose + Maltotriose → D_Glucose + Maltotetraose | cytosol | 2.4.1.25 | llmg_1875 | -
HEX1: hexokinase D glucoseATP | ATP + D_Glucose → ADP + D Glucose 6 phosphate + H | cytosol | 2.7.1.1, 2.7.1.2 | llmg_2299 | -
G6PDHy: glucose 6 phosphate dehydrogenase | D Glucose 6 phosphate + NADP+ ⇌ 6 phospho D glucono 1 5 lactone + H + Nicotinamide adenine dinucleotide phosphate reduced | cytosol | - | llmg_2499 | -
PGL: 6 phosphogluconolactonase | 6 phospho D glucono 1 5 lactone + H2O → 6 Phospho D gluconate + H | cytosol | 3.1.1.31 | llmg_2431 | -
G6PI: Glucose 6 phosphate isomerase | D Glucose 6 phosphate ⇌ beta D glucose 6 phosphate | cytosol | 5.1.3.15, 5.3.1.9 | llmg_2448 | -
PGMT_B: b phosphoglucomutase | beta D glucose 6 phosphate ⇌ beta D Glucose 1 phosphate | cytosol | 5.4.2.6 | llmg_0456 | -
MALP: maltose phosphorylase | Maltose + Phosphate ⇌ beta D Glucose 1 phosphate + D_Glucose | cytosol | - | llmg_0745 or llmg_0455 | -
XYLI2: xylose isomerase | D_Glucose ⇌ D_Fructose | cytosol | 5.3.1.5 | llmg_1002 | -
FRUK: fructokinase | ATP + D_Fructose → ADP + D Fructose 6 phosphate + H | cytosol | - | llmg_1006 | -
PGMT: phosphoglucomutase | D Glucose 1 phosphate ⇌ D Glucose 6 phosphate | cytosol | 5.4.2.2, 5.4.2.5, 5.4.2.8 | llmg_0451 | -
AMALT2: Amylomaltase maltotetraose | Maltose + Maltotetraose → D_Glucose + Maltopentaose | cytosol | 2.4.1.25 | llmg_1875 | -
AMALT3: Amylomaltase maltopentaose | Maltose + Maltopentaose → D_Glucose + Maltohexaose | cytosol | 2.4.1.25 | llmg_1875 | -
AMALT4: Amylomaltase maltohexaose | Maltose + Maltohexaose → D_Glucose + Maltoheptaose | cytosol | 2.4.1.25 | llmg_1875 | -
MALT: alpha glucosidase | H2O + Maltose → 2 D_Glucose | cytosol | 3.2.1.20 | llmg_0744 | -
METS: methionine synthase | 5_Methyltetrahydrofolate + L_Homocysteine → H + L_Methionine + 5 6 7 8 Tetrahydrofolate | cytosol | 2.1.1.13 | - | -
METabc: L methionine transport via ABC system | ATP [cytosol] + H2O [cytosol] + L_Methionine [extracellular space] → ADP [cytosol] + H [cytosol] + L_Methionine [cytosol] + Phosphate [cytosol] | several | - | (llmg_0342 and llmg_0341 and llmg_0338) or (llmg_0342 and llmg_0341 and llmg_0336) or (llmg_0342 and llmg_0341 and llmg_0335) or (llmg_0342 and llmg_0341 and llmg_0340) | -
MI1PP: myo inositol 1 phosphatase | H2O + 1D myo Inositol 1 phosphate → myo_Inositol + Phosphate | cytosol | 3.1.3.25 | llmg_0516 | -
NADK: NAD kinase | ATP + NAD+ → ADP + H + NADP+ | cytosol | 2.7.1.23 | llmg_0383 | -
NADN: NAD nucleosidase | H2O + NAD+ → ADPribose + H + Nicotinamide | cytosol | 3.2.2.5, 3.2.2.6, 3.5.1.- | - | -
ADPRDP: ADPribose diphosphatase | ADPribose + H2O → AMP + 2 H + alpha D Ribose 5 phosphate | cytosol | 3.6.1.13 | llmg_2075 or llmg_2149 | -
NNAMr: nicotinamidase reversible | H2O + Nicotinamide ⇌ Nicotinate + Ammonium | cytosol | - | llmg_0277 | -
NMNP: NMN permease | NMN [extracellular space] → NMN [cytosol] | several | - | llmg_1719 | -
NMNAT: nicotinamide nucleotide adenylyltransferase | ATP + H + NMN → NAD+ + Diphosphate | cytosol | 2.7.7.1, 2.7.7.18 | llmg_0236 or llmg_1473 | -
NOX1: NADH oxidase H2O2 forming | H + Nicotinamide adenine dinucleotide reduced + O2 → Hydrogen_peroxide + NAD+ | cytosol | - | llmg_1770 or llmg_0408 | -
NOX2: NADH oxidase H2O forming | 2 H + 2 Nicotinamide adenine dinucleotide reduced + O2 → 2 H2O + 2 NAD+ | cytosol | - | llmg_0408 or llmg_1770 | - Closed in the default model.
OMPDC: orotidine 5 phosphate decarboxylase | H + Orotidine 5 phosphate → CO2 + UMP | cytosol | 4.1.1.23 | llmg_1107 | -
PFK_2: Phosphofructokinase | ATP + D Tagatose 6 phosphate → ADP + H + D Tagatose 1 6 biphosphate | cytosol | 2.7.1.11, 2.7.1.144, 2.7.1.56 | llmg_1569 | -
PGCD: phosphoglycerate dehydrogenase | 3 Phospho D glycerate + NAD+ → 3_Phosphohydroxypyruvate + H + Nicotinamide adenine dinucleotide reduced | cytosol | 1.1.1.95 | llmg_0566 or llmg_2242 | -
PGGH: 6 phospho beta glucosidase | 6 Phospho beta D glucosyl 1 4 D glucose + H2O → D Glucose 6 phosphate + D_Glucose | cytosol | - | llmg_0441 or llmg_1738 | -
PMPK: phosphomethylpyrimidine kinase | 4 Amino 2 methyl 5 phosphomethylpyrimidine + ATP → 2 Methyl 4 amino 5 hydroxymethylpyrimidine diphosphate + ADP | cytosol | 2.7.4.7 | llmg_0463 or llmg_1217 | -
TMPPP: thiamine phosphate diphosphorylase | 2 Methyl 4 amino 5 hydroxymethylpyrimidine diphosphate + 4 Methyl 5 2 phosphoethyl thiazole + H → Diphosphate + Thiamin_monophosphate | cytosol | 2.5.1.3 | llmg_1218 | -
TMPKr: thiamine phosphate kinase | ATP + Thiamin_monophosphate ⇌ ADP + Thiamine_diphosphate | cytosol | - | - | -
PNTOt2: Pantothenate reversible transport via proton symport | H [extracellular space] + R Pantothenate [extracellular space] ⇌ H [cytosol] + R Pantothenate [cytosol] | several | - | - | -
PPA: inorganic diphosphatase | H2O + Diphosphate → H + 2 Phosphate | cytosol | 3.6.1.1 | llmg_1996 | -
PPIabc: diphosphate transport in via ABC system | ATP [cytosol] + H2O [cytosol] + Diphosphate [extracellular space] → ADP [cytosol] + H [cytosol] + Phosphate [cytosol] + Diphosphate [cytosol] | several | - | llmg_1896 and llmg_1897 and llmg_1898 and llmg_1899 and llmg_1900 and llmg_1901 | -
PPND: prephenate dehydrogenase | NAD+ + Prephenate → 3 4 Hydroxyphenyl pyruvate + CO2 + Nicotinamide adenine dinucleotide reduced | cytosol | 1.3.1.12 | llmg_1927 | -
PPNDH: prephenate dehydratase | H + Prephenate → CO2 + H2O + Phenylpyruvate | cytosol | 4.2.1.51, 4.2.1.91 | llmg_1924 | -
PREN: prenyl transferase | Farnesyl_diphosphate + 4 Isopentenyl_diphosphate → all trans Heptaprenyl diphosphate + 4 Diphosphate | cytosol | - | llmg_0196 | -
PSCVT: 3 phosphoshikimate 1 carboxyvinyltransferase | Phosphoenolpyruvate + Shikimate 5 phosphate ⇌ 5 O 1 Carboxyvinyl 3 phosphoshikimate + Phosphate | cytosol | 2.5.1.19 | llmg_1926 | -
CHORS: chorismate synthase | 5 O 1 Carboxyvinyl 3 phosphoshikimate → Chorismate + Phosphate | cytosol | 4.2.3.5 | llmg_1934 | -
ICHORS: isochorismate synthase | Chorismate ⇌ Isochorismate | cytosol | 5.4.4.2 | llmg_1828 | -
S6PG: Salicin 6 phosphate glucohydrolase | H2O + Salicin 6 phosphate → 2 Hydroxymethyl phenol + D Glucose 6 phosphate | cytosol | 3.2.1.86 | llmg_0441 | -
SOD: superoxide dismutase | 2 H + 2 Superoxide → Hydrogen_peroxide + O2 | cytosol | - | llmg_0429 | -
SUC6PH: sucrose 6 phosphate hydrolase | H2O + Sucrose 6 phosphate → Phosphate + Sucrose | cytosol | - | - | -
SUCH: alpha glucoside glucohydrolase | H2O + Sucrose → D_Fructose + D_Glucose | cytosol | - | llmg_0744 | -
TMDK2: thymidine kinase GTPThymidine | GTP + Thymidine → dTMP + GDP + H | cytosol | - | llmg_0555 | -
TMDPP: thymidine phosphorylase | Phosphate + Thymidine ⇌ 2 Deoxy D ribose 1 phosphate + Thymine | cytosol | 2.4.2.2, 2.4.2.4 | llmg_1060 | -
TRDR: thioredoxin reductase NADPH | H + Nicotinamide adenine dinucleotide phosphate reduced + Oxidized_thioredoxin → NADP+ + Reduced_thioredoxin | cytosol | 1.6.4.5, 1.8.1.9 | llmg_1588 or llmg_0776 | -
TRE6PH: trehalose 6 phosphate hydrolase | H2O + alpha alpha Trehalose 6 phosphate → D Glucose 6 phosphate + D_Glucose | cytosol | 3.2.1.122, 3.2.1.93 | llmg_0741 | -
UDCPDPS: Undecaprenyl diphosphate synthase | Farnesyl_diphosphate + 8 Isopentenyl_diphosphate → 8 Diphosphate + Undecaprenyl_diphosphate | cytosol | 2.5.1, 2.5.1.31, 2.5.1. | llmg_1110 and llmg_2415 | -
UDCPK: undecaprenol kinase | ATP + Undecaprenol → ADP + H + Undecaprenyl_phosphate | cytosol | - | llmg_2476 | -
VALt2: L valine transport in via proton symport | H [extracellular space] + L_Valine [extracellular space] → H [cytosol] + L_Valine [cytosol] | several | - | - | - Closed in the default model.
XYLI1: xylose isomerase | D_Xylose ⇌ D_Xylulose | cytosol | 5.3.1.5 | llmg_1002 | -
ZN2abc2: zinc transport in via ABC system | ATP [cytosol] + H2O [cytosol] + Zinc [extracellular space] → ADP [cytosol] + H [cytosol] + Phosphate [cytosol] + Zinc [cytosol] | several | - | llmg_2398 and llmg_2399 and llmg_2400 | -
GALU: UTP glucose 1 phosphate uridylyltransferase | D Glucose 1 phosphate + H + UTP ⇌ Diphosphate + UDPglucose | cytosol | - | llmg_1113 | -
UDPGD: UDPglucose 6 dehydrogenase | H2O + 2 NAD+ + UDPglucose ⇌ 3 H + 2 Nicotinamide adenine dinucleotide reduced + UDP D glucuronate | cytosol | 1.1.1.22 | llmg_1616 | -
GLCP: glycogen phosphorylase | Glycogen + Phosphate → D Glucose 1 phosphate | cytosol | - | llmg_1869 and llmg_1871 | -
GLGC: glucose 1 phosphate adenylyltransferase | ATP + D Glucose 1 phosphate + H → ADPglucose + Diphosphate | cytosol | 2.7.7.27 | llmg_1874 and llmg_1873 | -
GLCS1: glycogen synthase ADPGlc | ADPglucose → ADP + Glycogen + H | cytosol | 2.4.1.21 | llmg_1872 and llmg_0158 | -
Boundary reactions, extracellular space, both ways: 2 Aminoethyl phosphonate; 2 hydroxy 3 methyl butanoate; 2 hydroxy 3 methyl pentanoate; L 2 hydroxyisocaproate; 2 methyl butanoic acid; 2_Methylbutanal; 2 methylpropanoic acid; 3 methylbutanoic acid; 3_methylbutanal; 4_Aminobutanoate; 4_Aminobenzoate; Acetate; Acetaldehyde; N Acetyl D galactosamine; N Acetyl D glucosamine; N Acetyl D mannosamine; R Acetoin; Adenine; 2_Oxoglutarate; D_Alanine; L_Alanine; L_Arginine; L_Asparagine; L_Aspartate; R R 2 3 Butanediol; Benzaldehyde; cellobiose; Methanethiol; Choline; Citrate; CO2; L_Cysteine; Dihydroxyacetone; Diacetyl; Deoxyribose; Ethanol; Fe2; Fe3; Folate; Formate; D_Fructose; D_Galactose; Galactitol; Glycolaldehyde; D_Glucose; D_Gluconate; L_Glutamine; L_Glutamate; Glycine; Glycine_betaine; sn Glycerol 3 phosphate; Glycerol; Guanine; H2O; Hydrogen_sulfide; H; L_Histidine; Hypoxanthine; L_Isoleucine; Inosine; L_Lactate; Lactose; L_Leucine; L_Lysine; L_Malate; Maltose; D_Mannose; D_Methionine; L_Methionine; Mn2; D_Mannitol; Nicotinate; Ammonium; NMN; O2; L_Ornithine; Orotate; Phenylacetaldehyde; Phenylethyl_alcohol; L_Phenylalanine; Phosphate; R Pantothenate; Diphosphate; L_Proline; Putrescine; Pyruvate; D_Ribose; Riboflavin; D_Sorbitol; D_Serine; L_Serine; Sulfate; Spermidine; Succinate; Sucrose; Thiamin; L_Threonine; Thymidine; Trehalose; L_Tryptophan; L_Tyrosine; Uracil; L_Valine; Xanthine; Zinc.